A KEGG organism pathway
Organism: Novosphingobium sp. P6W (Prokaryotes > Bacteria > Alphaproteobacteria > Novosphingobium)
Derived from the reference map by orthology, which does not show that the pathway is active here.

Reactions:
L-Selenocysteine => L-Alanine + Hydrogen selenide. L-Selenocysteine + Reduced acceptor <=> Hydrogen selenide + L-Alanine + Acceptor (R03599, EC 4.4.1.16). Catalysed by cysteine desulfurase / selenocysteine lyase: TQ38_000985.
Selenate => Adenylyl selenate. ATP + Selenate <=> Diphosphate + Adenylyl selenate (R04929, EC 2.7.7.4). Catalysed by bifunctional enzyme CysN/CysC: TQ38_010810; sulfate adenylyltransferase subunit 2: TQ38_010815.
L-Selenocystathionine => Selenohomocysteine. L-Selenocystathionine + H2O <=> Selenohomocysteine + Ammonia + Pyruvate (R04941, EC 4.4.1.13). Catalysed by cysteine-S-conjugate beta-lyase: metC (TQ38_013120), metC (TQ38_022905).
Selenohomocysteine => L-Selenomethionine. Selenohomocysteine + 5-Methyltetrahydropteroyltri-L-glutamate <=> L-Selenomethionine + Tetrahydropteroyltri-L-glutamate (R09365, EC 2.1.1.13, 2.1.1.14). Catalysed by 5-methyltetrahydrofolate--homocysteine methyltransferase: TQ38_015690, metH (TQ38_015700); 5-methyltetrahydropteroyltriglutamate--homocysteine methyltransferase: TQ38_026840.
L-Selenomethionine => Selenomethionyl-tRNA(Met). ATP + L-Selenomethionine + tRNA(Met) <=> AMP + Diphosphate + Selenomethionyl-tRNA(Met) (R04773, EC 6.1.1.10). Catalysed by methionyl-tRNA synthetase: TQ38_009410.
Selenite => Hydrogen selenide. Hydrogen selenide + 3 NADP+ + 3 H2O <=> Selenite + 3 NADPH + 5 H+ (R03596, EC 1.8.1.9). Catalysed by thioredoxin reductase (NADPH): trxB (TQ38_010990), TQ38_021060, TQ38_027940.
Methylselenic acid => Methaneselenol. 2 NADPH + 2 H+ + Methylselenic acid <=> 2 NADP+ + 2 H2O + Methaneselenol (R09372, EC 1.8.1.9). Catalysed by thioredoxin reductase (NADPH): trxB, TQ38_021060, TQ38_027940.

Compounds on the reference map, across all species:
Protein; L-Alanine; Hydrogen selenide; Dimethyl selenide; Selenophosphoric acid; L-Selenomethionine; Selenomethionyl-tRNA(Met); Selenite; Adenylyl selenate; L-Selenocysteine; Se-Methyl-L-selenocysteine; Se-Methylselenomethionine; gamma-Glutamyl-Se-methylselenocysteine; Selenate; Selenohomocysteine; L-Selenocystathionine; Methaneselenol; L-Seryl-tRNA(Sec); L-Selenocysteinyl-tRNA(Sec); O-Phosphoseryl-tRNA(Sec); Selenodiglutathione; Glutathioselenol; Trimethylselenonium; 1-Methylseleno-N-acetyl-D-galactosamine; Methylselenic acid; Methylselenopyruvate; Methylselenocysteine Se-oxide

This pathway is Selenocompound metabolism - Novosphingobium sp. P6W.
KEGG pathway nov00450
Class: Metabolism > Metabolism of other amino acids
